One subsystem of 382_genome (pavan-kumar-s/community_modelling), a genome-scale metabolic model of an organism or community that the file does not name: 25 reactions and 20 genes.

reaction | equation | compartment | EC | gene rule | PMID
(S)-malate:NAD+ oxidoreductase | NAD + L-Malate <-> H+ + NADH + Oxaloacetate | cytosol | 1.1.1.37 | NODE_1_1920427_1919552 | -
acetyl-CoA:oxaloacetate C-acetyltransferase (thioester-hydrolysing) | H2O + Acetyl-CoA + Oxaloacetate -> H+ + CoA + Citrate | cytosol | 2.3.3.16, 2.3.3.1, 4.1.3.7 | NODE_1_3996750_3995470 or NODE_1_3654592_3655755 | -
citrate hydroxymutase | Citrate <-> Isocitrate | cytosol | 4.2.1.3, 4.2.1.4 | (NODE_1_3422204_3424792 or NODE_2_492966_495638) and NODE_3_21858_23999 | -
Isocitrate:NADP+ oxidoreductase (decarboxylating) | NADP + Isocitrate -> CO2 + 2-Oxoglutarate + NADPH | cytosol | 1.1.1.42 | NODE_2_303293_304531 | -
Isocitrate:NADP+ oxidoreductase (decarboxylating) | NADP + Isocitrate <-> H+ + NADPH + Oxalosuccinate | cytosol | 1.1.1.42 | NODE_2_303293_304531 | -
oxalosuccinate carboxy-lyase (2-oxoglutarate-forming) | H+ + Oxalosuccinate -> CO2 + 2-Oxoglutarate | cytosol | 1.1.1.42 | NODE_2_303293_304531 | -
Isocitrate:NADP+ oxidoreductase | NADP + D-threo-Isocitric acid <-> H+ + NADPH + Oxalosuccinate | cytosol | 1.1.1.42 | NODE_2_303293_304531 | -
Isocitrate:NADP+ oxidoreductase | NADP + D-erythro-Isocitric acid <-> H+ + NADPH + Oxalosuccinate | cytosol | 1.1.1.42 | NODE_2_303293_304531 | -
isocitrate hydro-lyase (cis-aconitate-forming) | Isocitrate <-> H2O + cis-Aconitate | cytosol | 4.2.1.3, 4.2.1.4 | (NODE_1_3422204_3424792 or NODE_2_492966_495638) and NODE_3_21858_23999 | -
citrate hydro-lyase (cis-aconitate-forming) | Citrate <-> H2O + cis-Aconitate | cytosol | 4.2.1.3, 4.2.1.4 | (NODE_1_3422204_3424792 or NODE_2_492966_495638) and NODE_3_21858_23999 | -
isocitrate hydro-lyase (cis-aconitate-forming) | D-threo-Isocitric acid <-> H2O + cis-Aconitate | cytosol | 4.2.1.3, 4.2.1.4 | (NODE_1_3422204_3424792 or NODE_2_492966_495638) and NODE_3_21858_23999 | -
isocitrate hydro-lyase (cis-aconitate-forming) | D-erythro-Isocitric acid <-> H2O + cis-Aconitate | cytosol | 4.2.1.3, 4.2.1.4 | (NODE_1_3422204_3424792 or NODE_2_492966_495638) and NODE_3_21858_23999 | -
citrate hydroxymutase | Citrate <-> D-threo-Isocitric acid | cytosol | 4.2.1.3, 4.2.1.4 | (NODE_1_3422204_3424792 or NODE_2_492966_495638) and NODE_3_21858_23999 | -
Isocitrate:NADP+ oxidoreductase (decarboxylating) | NADP + D-threo-Isocitric acid -> CO2 + 2-Oxoglutarate + NADPH | cytosol | 1.1.1.42 | NODE_2_303293_304531 | -
citrate hydroxymutase | Citrate <-> D-erythro-Isocitric acid | cytosol | 4.2.1.3, 4.2.1.4 | (NODE_1_3422204_3424792 or NODE_2_492966_495638) and NODE_3_21858_23999 | -
Isocitrate:NADP+ oxidoreductase (decarboxylating) | NADP + D-erythro-Isocitric acid -> CO2 + 2-Oxoglutarate + NADPH | cytosol | 1.1.1.42 | NODE_2_303293_304531 | -
(S)-malate hydro-lyase (fumarate-forming) | L-Malate <-> H2O + Fumarate | cytosol | 4.2.1.2 | NODE_1_2952365_2950722 or NODE_1_181514_179871 or NODE_1_179725_178328 or NODE_1_3021253_3019820 | -
fumarate reductase | Fumarate + Menaquinol 8 -> Succinate + Menaquinone 8 | cytosol | 1.3.5.1 | NODE_1_3032385_3031993 and (NODE_1_3999971_4000684 or NODE_1_3998189_3999952 or NODE_1_3034829_3033183) | -
Succinate:CoA ligase (ADP-forming) | ATP + CoA + Succinate <-> Phosphate + ADP + Succinyl-CoA | cytosol | 6.2.1.5 | (NODE_1_4006699_4007565 or NODE_1_2863861_2864730) and (NODE_1_4005533_4006696 or NODE_1_2862679_2863833) | -
fumarate reductase complex (i.e. FRD, involved in anaerobic respiration, repressed in aerobic respiration) | Succinate + Ubiquinone-8 -> Fumarate + Ubiquinol-8 | cytosol | 1.3.5.1 | NODE_1_3999971_4000684 or NODE_1_3034835_3033189 or NODE_1_3998189_3999952 | -
fumarate reductase | Fumarate + 2-Demethylmenaquinol 8 -> Succinate + 2-Demethylmenaquinone 8 | cytosol | 1.3.5.1 | NODE_1_3032385_3031993 and (NODE_1_3999971_4000684 or NODE_1_3998189_3999952 or NODE_1_3034829_3033183) | -
Succinic dehydrogenase | Succinate + Ubiquinone-6 -> Fumarate + Ubiquinol-6 | cytosol | 1.3.5.1 | NODE_1_3999971_4000684 or NODE_1_3034835_3033189 or NODE_1_3998189_3999952 | -
succinate dehydrogenase (menaquinol 7:0 proton) | Fumarate [cytosol] + mql7 [extracellular space] <-> Succinate [cytosol] + Menaquinone 7 [extracellular space] | several | 1.3.5.1 | NODE_1_3032385_3031993 and (NODE_1_3999971_4000684 or NODE_1_3998189_3999952 or NODE_1_3034829_3033183) | -
succinate dehydrogenase (methylmenaquinol 7: 0proton) | Fumarate [cytosol] + methymenaquinol 7 [extracellular space] -> Succinate [cytosol] + methylmenaquinone 7 [extracellular space] | several | 1.3.5.1 | NODE_1_3032385_3031993 and (NODE_1_3999971_4000684 or NODE_1_3998189_3999952 or NODE_1_3034829_3033183) | -
Itaconate:CoA ligase (ADP-forming) | H+ + ATP + CoA + Itaconate <-> Phosphate + ADP + Itaconyl-CoA | cytosol | 6.2.1.5 | (NODE_1_4006699_4007565 or NODE_1_2863861_2864730) and (NODE_1_4005533_4006696 or NODE_1_2862679_2863833) | -

Genes: NODE_2_303293_304531, NODE_1_1920427_1919552, NODE_1_3996750_3995470, NODE_1_3654592_3655755, NODE_1_4006699_4007565, NODE_1_2863861_2864730, NODE_1_4005533_4006696, NODE_1_2862679_2863833, NODE_1_2952365_2950722, NODE_1_181514_179871, NODE_1_179725_178328, NODE_1_3021253_3019820, NODE_1_3422204_3424792, NODE_2_492966_495638, NODE_3_21858_23999, NODE_1_3032385_3031993, NODE_1_3999971_4000684, NODE_1_3998189_3999952, NODE_1_3034829_3033183, NODE_1_3034835_3033189

Subsystem: TCA cycle V (2-oxoglutarate synthase)